Organism: Helicobacter pylori HPAG1
Category: Metabolite Pathway / Metabolic
Propagated by homology from SMP0002054

## Description
Spermidine is formed from decarboxy-SAM and putrescine by catalyzing spermidine synthase (also knowns as polyamine aminopropyltransferase). The source of putrescine is transported from outside of cell by putrescine/spermidine ABC transporter. Decarboxy-SAM comes from S-Adenosylmethionine with catalyzation of adenosylmethionine decarboxylase and cofactors: pyruvic acid and magnesium. The other product of the aminopropyltransferase reaction is S-methyl-5'-thioadenosine (MTA), which can be recycled back to L-methionine in many organisms, but not in E. coli. Inhibition of E. coli adenosylmethionine decarboxylase by spermidine appears to be the most significant regulator of polyamine biosynthesis, probably limiting it when the intracellular spermidine concentration becomes excessive. In E. coli most intracellular spermidine is bound to nucleic acids and phospholipids. (EcoCyc)

Pathway: Spermidine Biosynthesis I (SMP0469888)